De Novo Triacylglycerol Biosynthesis TG(16:0/20:1(11Z)/22:4(7Z,10Z,13Z,16Z)) (SMP0017867, PW018742)

Organism: Homo sapiens
Category: Metabolic

Summary:
A triglyceride (TG, triacylglycerol, TAG, or triacylglyceride) is an ester derived from glycerol and three fatty acids. Triglycerides are the main constituents of body fat in humans and other animals, as well as vegetable fat. They are also present in the blood to enable the bidirectional transference of adipose fat and blood glucose from the liver, and are a major component of human skin oils. (Wikipedia) De novo biosynthesis of triglycerides is also known as the phosphatidic acid pathway, and it is mainly associated with the liver and adipose tissue. All membrane-localized enzymes are coloured dark green in the image. First, dihydroxyacetone phosphate (or glycerone phosphate) from glycolysis is used by the cytosolic enzyme glycerol-3-phosphate dehydrogenase [NAD(+)] to synthesize sn-glycerol 3-phosphate. Second, the mitochondrial outer membrane enzyme glycerol-3-phosphate acyltransferase esterifies an acyl-group to the sn-1 position of sn-glycerol 3-phosphate to form 1-acyl-sn-glycerol 3-phosphate (lysophosphatidic acid or LPA). The next three steps are localized to the endoplasmic reticulum membrane. The enzyme 1-acyl-sn-glycerol-3-phosphate acyltransferase converts LPA into phosphatidic acid (1,2-diacyl-sn-glycerol 3-phosphate) by esterifying an acyl-group to the sn-2 position of the glycerol backbone. Next, magnesium-dependent phosphatidate phosphatase catalyzes the conversion of phosphatidic acid into diacylglycerol. Last, the enzyme diacylglycerol O-acyltransferase synthesizes triacylglycerol from diacylglycerol and a fatty acyl-CoA.

Reactions and transport:
1. NADH + Dihydroxyacetone phosphate + Hydrogen Ion => NAD + Glycerol 3-phosphate; catalysed by Glycerol-3-phosphate dehydrogenase [NAD(+)], cytoplasmic (GPD1)
2. Palmityl-CoA + Glycerol 3-phosphate => Coenzyme A + LPA(16:0/0:0); catalysed by Glycerol-3-phosphate acyltransferase 1, mitochondrial (GPAM)
3. Gondoyl-CoA + LPA(16:0/0:0) => Coenzyme A + PA(16:0/20:1(11Z)); catalysed by 1-acyl-sn-glycerol-3-phosphate acyltransferase alpha (AGPAT1)
4. Water + PA(16:0/20:1(11Z)) => DG(16:0/20:1(11Z)/0:0) + Phosphate; catalysed by Phosphatidate phosphatase LPIN1 (LPIN1)
5. DG(16:0/20:1(11Z)/0:0) + Adrenoyl-CoA => Coenzyme A + TG(16:0/20:1(11Z)/22:4(7Z,10Z,13Z,16Z)); catalysed by Diacylglycerol O-acyltransferase 1 (DGAT1)

Linked pathways:
Glycolysis via Dihydroxyacetone phosphate

Proteins:
Glycerol-3-phosphate acyltransferase 1, mitochondrial (GPAM, Q9HCL2); Glycerol-3-phosphate dehydrogenase [NAD(+)], cytoplasmic (GPD1, P21695); 1-acyl-sn-glycerol-3-phosphate acyltransferase alpha (AGPAT1, Q99943); Diacylglycerol O-acyltransferase 1 (DGAT1, O75907); Phosphatidate phosphatase LPIN1 (LPIN1, Q14693)

Metabolites:
Adrenoyl-CoA; Coenzyme A; DG(16:0/20:1(11Z)/0:0); Dihydroxyacetone phosphate; Glycerol 3-phosphate; Gondoyl-CoA; Hydrogen Ion; LPA(16:0/0:0); NAD; NADH; PA(16:0/20:1(11Z)); Palmityl-CoA; Phosphate; TG(16:0/20:1(11Z)/22:4(7Z,10Z,13Z,16Z)); Water

References:
PMID 18238778, PMID 21873652, PMID 16214399, PMID 8944226, PMID 24549054, PMID 7772607, PMID 14702039, PMID 17974005